One subsystem of model_3HP (SysBioChalmers/workshops), a genome-scale metabolic model of Saccharomyces cerevisiae S288C: 216 reactions and 22 genes (part 1 of 2).

- 4-diphospho-1D-myo-inositol pentakisphosphate + ATP + 2 H+ => 4,5-bis(diphospho)-1D-myo-inositol tetrakisphosphate + ADP + H2O in the cytoplasm. 4PP-IP5 pyrophosphorylation to 4,5-PP2-IP4 (EC 2.7.4.21), encoded by KCS1.
- ATP + H+ + myo-inositol hexakisphosphate => 5-diphospho-1D-myo-inositol pentakisphosphate + ADP in the cytoplasm. 5-diphosphoinositol-1,2,3,4,6-pentakisphosphate synthase (EC 2.7.4.21), encoded by KCS1.
- 6-diphospho-1D-myo-inositol pentakisphosphate + ATP + 2 H+ => 5,6-bis(diphospho)-1D-myo-inositol tetrakisphosphate + ADP + H2O in the cytoplasm. 6PP-IP5 pyrophosphorylation to 5,6-PP2-IP4 (EC 2.7.4.21), encoded by KCS1.
- ATP + 5 H+ + myo-inositol 1,3,4,5,6-pentakisphosphate + 2 phosphate => 5,6-bis(diphospho)-1D-myo-inositol tetrakisphosphate + ADP + 2 H2O in the cytoplasm. diphosphoinositol-1,3,4,6-tetrakisphosphate synthase (EC 2.7.4.21), encoded by KCS1.
- 1D-myo-inositol 1-phosphate + H2O => myo-inositol + phosphate in the cytoplasm. myo-inositol 1-phosphatase (EC 3.1.3.25), encoded by INM2 or INM1.
- H+ + phosphatidate (1-16:0, 2-16:1) + CTP <=> diphosphate + CDP-diacylglycerol (1-16:0, 2-16:1) in the endoplasmic reticulum membrane. CDP-diacylglycerol synthase (1-16:0, 2-16:1), ER membrane (EC 2.7.7.41), encoded by CDS1.
- CDP-diacylglycerol (1-16:0, 2-16:1) + myo-inositol => H+ + CMP + 1-phosphatidyl-1D-myo-inositol (1-16:0, 2-16:1) in the endoplasmic reticulum membrane. PI synthase (1-16:0, 2-16:1), ER membrane (EC 2.7.8.11), encoded by PIS1.
- H+ + phosphatidate (1-16:1, 2-16:1) + CTP <=> diphosphate + CDP-diacylglycerol (1-16:1, 2-16:1) in the endoplasmic reticulum membrane. CDP-diacylglycerol synthase (1-16:1, 2-16:1), ER membrane (EC 2.7.7.41), encoded by CDS1.
- CDP-diacylglycerol (1-16:1, 2-16:1) + myo-inositol => H+ + CMP + 1-phosphatidyl-1D-myo-inositol (1-16:1, 2-16:1) in the endoplasmic reticulum membrane. PI synthase (1-16:1, 2-16:1), ER membrane (EC 2.7.8.11), encoded by PIS1.
- H+ + phosphatidate (1-18:0, 2-16:1) + CTP <=> diphosphate + CDP-diacylglycerol (1-18:0, 2-16:1) in the endoplasmic reticulum membrane. CDP-diacylglycerol synthase (1-18:0, 2-16:1), ER membrane (EC 2.7.7.41), encoded by CDS1.
- CDP-diacylglycerol (1-18:0, 2-16:1) + myo-inositol => H+ + CMP + 1-phosphatidyl-1D-myo-inositol (1-18:0, 2-16:1) in the endoplasmic reticulum membrane. PI synthase (1-18:0, 2-16:1), ER membrane (EC 2.7.8.11), encoded by PIS1.
- H+ + phosphatidate (1-18:1, 2-16:1) + CTP <=> diphosphate + CDP-diacylglycerol (1-18:1, 2-16:1) in the endoplasmic reticulum membrane. CDP-diacylglycerol synthase (1-18:1, 2-16:1), ER membrane (EC 2.7.7.41), encoded by CDS1.
- CDP-diacylglycerol (1-18:1, 2-16:1) + myo-inositol => H+ + CMP + 1-phosphatidyl-1D-myo-inositol (1-18:1, 2-16:1) in the endoplasmic reticulum membrane. PI synthase (1-18:1, 2-16:1), ER membrane (EC 2.7.8.11), encoded by PIS1.
- H+ + phosphatidate (1-16:0, 2-18:1) + CTP <=> diphosphate + CDP-diacylglycerol (1-16:0, 2-18:1) in the endoplasmic reticulum membrane. CDP-diacylglycerol synthase (1-16:0, 2-18:1), ER membrane (EC 2.7.7.41), encoded by CDS1.
- CDP-diacylglycerol (1-16:0, 2-18:1) + myo-inositol => H+ + CMP + 1-phosphatidyl-1D-myo-inositol (1-16:0, 2-18:1) in the endoplasmic reticulum membrane. PI synthase (1-16:0, 2-18:1), ER membrane (EC 2.7.8.11), encoded by PIS1.
- H+ + phosphatidate (1-16:1, 2-18:1) + CTP <=> diphosphate + CDP-diacylglycerol (1-16:1, 2-18:1) in the endoplasmic reticulum membrane. CDP-diacylglycerol synthase (1-16:1, 2-18:1), ER membrane (EC 2.7.7.41), encoded by CDS1.
- CDP-diacylglycerol (1-16:1, 2-18:1) + myo-inositol => H+ + CMP + 1-phosphatidyl-1D-myo-inositol (1-16:1, 2-18:1) in the endoplasmic reticulum membrane. PI synthase (1-16:1, 2-18:1), ER membrane (EC 2.7.8.11), encoded by PIS1.
- H+ + phosphatidate (1-18:0, 2-18:1) + CTP <=> diphosphate + CDP-diacylglycerol (1-18:0, 2-18:1) in the endoplasmic reticulum membrane. CDP-diacylglycerol synthase (1-18:0, 2-18:1), ER membrane (EC 2.7.7.41), encoded by CDS1.
- CDP-diacylglycerol (1-18:0, 2-18:1) + myo-inositol => H+ + CMP + 1-phosphatidyl-1D-myo-inositol (1-18:0, 2-18:1) in the endoplasmic reticulum membrane. PI synthase (1-18:0, 2-18:1), ER membrane (EC 2.7.8.11), encoded by PIS1.
- H+ + phosphatidate (1-18:1, 2-18:1) + CTP <=> diphosphate + CDP-diacylglycerol (1-18:1, 2-18:1) in the endoplasmic reticulum membrane. CDP-diacylglycerol synthase (1-18:1, 2-18:1), ER membrane (EC 2.7.7.41), encoded by CDS1.
- CDP-diacylglycerol (1-18:1, 2-18:1) + myo-inositol => H+ + CMP + 1-phosphatidyl-1D-myo-inositol (1-18:1, 2-18:1) in the endoplasmic reticulum membrane. PI synthase (1-18:1, 2-18:1), ER membrane (EC 2.7.8.11), encoded by PIS1.
- phosphatidate (1-16:0, 2-16:1) + CTP + H+ <=> diphosphate + CDP-diacylglycerol (1-16:0, 2-16:1) in the mitochondrial membrane. CDP-diacylglycerol synthase (1-16:0, 2-16:1), mitochondrial membrane (EC 2.7.7.41), encoded by CDS1.
- CTP + H+ + phosphatidate (1-16:1, 2-16:1) <=> diphosphate + CDP-diacylglycerol (1-16:1, 2-16:1) in the mitochondrial membrane. CDP-diacylglycerol synthase (1-16:1, 2-16:1), mitochondrial membrane (EC 2.7.7.41), encoded by CDS1.
- CTP + H+ + phosphatidate (1-18:0, 2-16:1) <=> diphosphate + CDP-diacylglycerol (1-18:0, 2-16:1) in the mitochondrial membrane. CDP-diacylglycerol synthase (1-18:0, 2-16:1), mitochondrial membrane (EC 2.7.7.41), encoded by CDS1.
- CTP + H+ + phosphatidate (1-18:1, 2-16:1) <=> diphosphate + CDP-diacylglycerol (1-18:1, 2-16:1) in the mitochondrial membrane. CDP-diacylglycerol synthase (1-18:1, 2-16:1), mitochondrial membrane (EC 2.7.7.41), encoded by CDS1.
- CTP + H+ + phosphatidate (1-16:0, 2-18:1) <=> diphosphate + CDP-diacylglycerol (1-16:0, 2-18:1) in the mitochondrial membrane. CDP-diacylglycerol synthase (1-16:0, 2-18:1), mitochondrial membrane (EC 2.7.7.41), encoded by CDS1.
- CTP + H+ + phosphatidate (1-16:1, 2-18:1) <=> diphosphate + CDP-diacylglycerol (1-16:1, 2-18:1) in the mitochondrial membrane. CDP-diacylglycerol synthase (1-16:1, 2-18:1), mitochondrial membrane (EC 2.7.7.41), encoded by CDS1.
- 1-phosphatidyl-1D-myo-inositol (1-16:0, 2-16:1) + ATP => H+ + ADP + 1-phosphatidyl-1D-myo-inositol 4-phosphate (1-16:0, 2-16:1) in the vacuolar membrane. phosphatidylinositol 4-kinase (1-16:0, 2-16:1), vacuolar membrane (EC 2.7.1.67), encoded by LSB6.
- ATP + 1-phosphatidyl-1D-myo-inositol (1-16:1, 2-16:1) => H+ + ADP + 1-phosphatidyl-1D-myo-inositol 4-phosphate (1-16:1, 2-16:1) in the vacuolar membrane. phosphatidylinositol 4-kinase (1-16:1, 2-16:1), vacuolar membrane (EC 2.7.1.67), encoded by LSB6.
- ATP + 1-phosphatidyl-1D-myo-inositol (1-18:0, 2-16:1) => H+ + ADP + 1-phosphatidyl-1D-myo-inositol 4-phosphate (1-18:0, 2-16:1) in the vacuolar membrane. phosphatidylinositol 4-kinase (1-18:0, 2-16:1), vacuolar membrane (EC 2.7.1.67), encoded by LSB6.
- ATP + 1-phosphatidyl-1D-myo-inositol (1-18:1, 2-16:1) => H+ + ADP + 1-phosphatidyl-1D-myo-inositol 4-phosphate (1-18:1, 2-16:1) in the vacuolar membrane. phosphatidylinositol 4-kinase (1-18:1, 2-16:1), vacuolar membrane (EC 2.7.1.67), encoded by LSB6.
- ATP + 1-phosphatidyl-1D-myo-inositol (1-16:0, 2-18:1) => H+ + ADP + 1-phosphatidyl-1D-myo-inositol 4-phosphate (1-16:0, 2-18:1) in the vacuolar membrane. phosphatidylinositol 4-kinase (1-16:0, 2-18:1), vacuolar membrane (EC 2.7.1.67), encoded by LSB6.
- ATP + 1-phosphatidyl-1D-myo-inositol (1-16:1, 2-18:1) => H+ + ADP + 1-phosphatidyl-1D-myo-inositol 4-phosphate (1-16:1, 2-18:1) in the vacuolar membrane. phosphatidylinositol 4-kinase (1-16:1, 2-18:1), vacuolar membrane (EC 2.7.1.67), encoded by LSB6.
- ATP + 1-phosphatidyl-1D-myo-inositol (1-18:0, 2-18:1) => H+ + ADP + 1-phosphatidyl-1D-myo-inositol 4-phosphate (1-18:0, 2-18:1) in the vacuolar membrane. phosphatidylinositol 4-kinase (1-18:0, 2-18:1), vacuolar membrane (EC 2.7.1.67), encoded by LSB6.
- ATP + 1-phosphatidyl-1D-myo-inositol (1-18:1, 2-18:1) => H+ + ADP + 1-phosphatidyl-1D-myo-inositol 4-phosphate (1-18:1, 2-18:1) in the vacuolar membrane. phosphatidylinositol 4-kinase (1-18:1, 2-18:1), vacuolar membrane (EC 2.7.1.67), encoded by LSB6.
- ATP + 1-phosphatidyl-1D-myo-inositol (1-16:0, 2-16:1) => ADP + H+ + 1-phosphatidyl-1D-myo-inositol 4-phosphate (1-16:0, 2-16:1) in the nucleus. phosphatidylinositol 4-kinase (1-16:0, 2-16:1), nucleus (EC 2.7.1.67), encoded by PIK1.
- ATP + 1-phosphatidyl-1D-myo-inositol 4-phosphate (1-16:0, 2-16:1) => ADP + H+ + 1-phosphatidyl-1D-myo-inositol 4,5-bisphosphate (1-16:0, 2-16:1) in the nucleus. PI 4-P 5-kinase (1-16:0, 2-16:1), nucleus (EC 2.7.1.68), encoded by MSS4.
- H2O + 1-phosphatidyl-1D-myo-inositol 4,5-bisphosphate (1-16:0, 2-16:1) => 1D-myo-inositol 1,4,5-trisphosphate + H+ + diglyceride (1-16:0, 2-16:1) in the nucleus. PI 4,5-P2 phospholipase C (1-16:0, 2-16:1), nucleus (EC 3.1.4.11), encoded by PLC1.
- 1D-myo-inositol 1,4,5-trisphosphate + ATP + H+ => 1D-myo-inositol 1,4,5,6-tetrakisphosphate + ADP in the nucleus. inositol-1,4,5-triphosphate 6-kinase, nucleus (EC 2.7.1.151), encoded by ARG82.
- 1D-myo-inositol 1,4,5,6-tetrakisphosphate + ATP + H+ => ADP + myo-inositol 1,3,4,5,6-pentakisphosphate in the nucleus. inositol-1,4,5,6- tetrakisphosphate 3-kinase, nucleus (EC 2.7.1.151), encoded by ARG82.
- ATP + H+ + myo-inositol 1,3,4,5,6-pentakisphosphate => ADP + myo-inositol hexakisphosphate in the nucleus. inositol-1,3,4,5,6-pentakisphosphate 2-kinase (EC 2.7.1.158), encoded by IPK1.
- 1D-myo-inositol 1,4,5-trisphosphate + ATP + H+ => 1D-myo-inositol 1,3,4,5-tetrakisphosphate + ADP in the nucleus. inositol-1,4,5-trisphosphate 3-kinase, nucleus (EC 2.7.1.151), encoded by ARG82.
- 1D-myo-inositol 1,3,4,5-tetrakisphosphate + ATP + H+ => ADP + myo-inositol 1,3,4,5,6-pentakisphosphate in the nucleus. inositol-1,3,4,5-triphosphate 6-kinase, nucleus (EC 2.7.1.151), encoded by ARG82.
- ATP + 1-phosphatidyl-1D-myo-inositol (1-16:1, 2-16:1) => ADP + H+ + 1-phosphatidyl-1D-myo-inositol 4-phosphate (1-16:1, 2-16:1) in the nucleus. phosphatidylinositol 4-kinase (1-16:1, 2-16:1), nucleus (EC 2.7.1.67), encoded by PIK1.
- ATP + 1-phosphatidyl-1D-myo-inositol 4-phosphate (1-16:1, 2-16:1) => ADP + H+ + 1-phosphatidyl-1D-myo-inositol 4,5-bisphosphate (1-16:1, 2-16:1) in the nucleus. PI 4-P 5-kinase (1-16:1, 2-16:1), nucleus (EC 2.7.1.68), encoded by MSS4.
- H2O + 1-phosphatidyl-1D-myo-inositol 4,5-bisphosphate (1-16:1, 2-16:1) => 1D-myo-inositol 1,4,5-trisphosphate + H+ + diglyceride (1-16:1, 2-16:1) in the nucleus. PI 4,5-P2 phospholipase C (1-16:1, 2-16:1), nucleus (EC 3.1.4.11), encoded by PLC1.
- ATP + 1-phosphatidyl-1D-myo-inositol (1-18:0, 2-16:1) => ADP + H+ + 1-phosphatidyl-1D-myo-inositol 4-phosphate (1-18:0, 2-16:1) in the nucleus. phosphatidylinositol 4-kinase (1-18:0, 2-16:1), nucleus (EC 2.7.1.67), encoded by PIK1.
- ATP + 1-phosphatidyl-1D-myo-inositol 4-phosphate (1-18:0, 2-16:1) => ADP + H+ + 1-phosphatidyl-1D-myo-inositol 4,5-bisphosphate (1-18:0, 2-16:1) in the nucleus. PI 4-P 5-kinase (1-18:0, 2-16:1), nucleus (EC 2.7.1.68), encoded by MSS4.
- H2O + 1-phosphatidyl-1D-myo-inositol 4,5-bisphosphate (1-18:0, 2-16:1) => 1D-myo-inositol 1,4,5-trisphosphate + H+ + diglyceride (1-18:0, 2-16:1) in the nucleus. PI 4,5-P2 phospholipase C (1-18:0, 2-16:1), nucleus (EC 3.1.4.11), encoded by PLC1.
- ATP + 1-phosphatidyl-1D-myo-inositol (1-18:1, 2-16:1) => ADP + H+ + 1-phosphatidyl-1D-myo-inositol 4-phosphate (1-18:1, 2-16:1) in the nucleus. phosphatidylinositol 4-kinase (1-18:1, 2-16:1), nucleus (EC 2.7.1.67), encoded by PIK1.
- ATP + 1-phosphatidyl-1D-myo-inositol 4-phosphate (1-18:1, 2-16:1) => ADP + H+ + 1-phosphatidyl-1D-myo-inositol 4,5-bisphosphate (1-18:1, 2-16:1) in the nucleus. PI 4-P 5-kinase (1-18:1, 2-16:1), nucleus (EC 2.7.1.68), encoded by MSS4.
- H2O + 1-phosphatidyl-1D-myo-inositol 4,5-bisphosphate (1-18:1, 2-16:1) => 1D-myo-inositol 1,4,5-trisphosphate + H+ + diglyceride (1-18:1, 2-16:1) in the nucleus. PI 4,5-P2 phospholipase C (1-18:1, 2-16:1), nucleus (EC 3.1.4.11), encoded by PLC1.
- ATP + 1-phosphatidyl-1D-myo-inositol (1-16:0, 2-18:1) => ADP + H+ + 1-phosphatidyl-1D-myo-inositol 4-phosphate (1-16:0, 2-18:1) in the nucleus. phosphatidylinositol 4-kinase (1-16:0, 2-18:1), nucleus (EC 2.7.1.67), encoded by PIK1.
- ATP + 1-phosphatidyl-1D-myo-inositol 4-phosphate (1-16:0, 2-18:1) => ADP + H+ + 1-phosphatidyl-1D-myo-inositol 4,5-bisphosphate (1-16:0, 2-18:1) in the nucleus. PI 4-P 5-kinase (1-16:0, 2-18:1), nucleus (EC 2.7.1.68), encoded by MSS4.
- H2O + 1-phosphatidyl-1D-myo-inositol 4,5-bisphosphate (1-16:0, 2-18:1) => 1D-myo-inositol 1,4,5-trisphosphate + H+ + diglyceride (1-16:0, 2-18:1) in the nucleus. PI 4,5-P2 phospholipase C (1-16:0, 2-18:1), nucleus (EC 3.1.4.11), encoded by PLC1.
- ATP + 1-phosphatidyl-1D-myo-inositol (1-16:1, 2-18:1) => ADP + H+ + 1-phosphatidyl-1D-myo-inositol 4-phosphate (1-16:1, 2-18:1) in the nucleus. phosphatidylinositol 4-kinase (1-16:1, 2-18:1), nucleus (EC 2.7.1.67), encoded by PIK1.
- ATP + 1-phosphatidyl-1D-myo-inositol 4-phosphate (1-16:1, 2-18:1) => ADP + H+ + 1-phosphatidyl-1D-myo-inositol 4,5-bisphosphate (1-16:1, 2-18:1) in the nucleus. PI 4-P 5-kinase (1-16:1, 2-18:1), nucleus (EC 2.7.1.68), encoded by MSS4.
- H2O + 1-phosphatidyl-1D-myo-inositol 4,5-bisphosphate (1-16:1, 2-18:1) => 1D-myo-inositol 1,4,5-trisphosphate + H+ + diglyceride (1-16:1, 2-18:1) in the nucleus. PI 4,5-P2 phospholipase C (1-16:1, 2-18:1), nucleus (EC 3.1.4.11), encoded by PLC1.
- ATP + 1-phosphatidyl-1D-myo-inositol (1-18:0, 2-18:1) => ADP + H+ + 1-phosphatidyl-1D-myo-inositol 4-phosphate (1-18:0, 2-18:1) in the nucleus. phosphatidylinositol 4-kinase (1-18:0, 2-18:1), nucleus (EC 2.7.1.67), encoded by PIK1.
- ATP + 1-phosphatidyl-1D-myo-inositol 4-phosphate (1-18:0, 2-18:1) => ADP + H+ + 1-phosphatidyl-1D-myo-inositol 4,5-bisphosphate (1-18:0, 2-18:1) in the nucleus. PI 4-P 5-kinase (1-18:0, 2-18:1), nucleus (EC 2.7.1.68), encoded by MSS4.
- H2O + 1-phosphatidyl-1D-myo-inositol 4,5-bisphosphate (1-18:0, 2-18:1) => 1D-myo-inositol 1,4,5-trisphosphate + H+ + diglyceride (1-18:0, 2-18:1) in the nucleus. PI 4,5-P2 phospholipase C (1-18:0, 2-18:1), nucleus (EC 3.1.4.11), encoded by PLC1.
- ATP + 1-phosphatidyl-1D-myo-inositol (1-18:1, 2-18:1) => ADP + H+ + 1-phosphatidyl-1D-myo-inositol 4-phosphate (1-18:1, 2-18:1) in the nucleus. phosphatidylinositol 4-kinase (1-18:1, 2-18:1), nucleus (EC 2.7.1.67), encoded by PIK1.
- ATP + 1-phosphatidyl-1D-myo-inositol 4-phosphate (1-18:1, 2-18:1) => ADP + H+ + 1-phosphatidyl-1D-myo-inositol 4,5-bisphosphate (1-18:1, 2-18:1) in the nucleus. PI 4-P 5-kinase (1-18:1, 2-18:1), nucleus (EC 2.7.1.68), encoded by MSS4.
- H2O + 1-phosphatidyl-1D-myo-inositol 4,5-bisphosphate (1-18:1, 2-18:1) => 1D-myo-inositol 1,4,5-trisphosphate + H+ + diglyceride (1-18:1, 2-18:1) in the nucleus. PI 4,5-P2 phospholipase C (1-18:1, 2-18:1), nucleus (EC 3.1.4.11), encoded by PLC1.
- 1-phosphatidyl-1D-myo-inositol (1-16:0, 2-16:1) + ATP => H+ + ADP + 1-phosphatidyl-1D-myo-inositol 3-phosphate (1-16:0, 2-16:1) in the vacuolar membrane. phosphatidylinositol 3-kinase (1-16:0, 2-16:1), vacuolar membrane (EC 2.7.1.137, 2.7.11.1), encoded by VPS15 and VPS34.
- ATP + 1-phosphatidyl-1D-myo-inositol 3-phosphate (1-16:0, 2-16:1) => H+ + ADP + 1-phosphatidyl-1D-myo-inositol 3,5-bisphosphate (1-16:0, 2-16:1) in the vacuolar membrane. PI 3-P 5-kinase (1-16:0, 2-16:1), vacuolar membrane (EC 2.7.1.150), encoded by FAB1.
- ATP + 1-phosphatidyl-1D-myo-inositol (1-16:1, 2-16:1) => H+ + ADP + 1-phosphatidyl-1D-myo-inositol 3-phosphate (1-16:1, 2-16:1) in the vacuolar membrane. phosphatidylinositol 3-kinase (1-16:1, 2-16:1), vacuolar membrane (EC 2.7.1.137, 2.7.11.1), encoded by VPS15 and VPS34.
- ATP + 1-phosphatidyl-1D-myo-inositol 3-phosphate (1-16:1, 2-16:1) => H+ + ADP + 1-phosphatidyl-1D-myo-inositol 3,5-bisphosphate (1-16:1, 2-16:1) in the vacuolar membrane. PI 3-P 5-kinase (1-16:1, 2-16:1), vacuolar membrane (EC 2.7.1.150), encoded by FAB1.
- ATP + 1-phosphatidyl-1D-myo-inositol (1-18:0, 2-16:1) => H+ + ADP + 1-phosphatidyl-1D-myo-inositol 3-phosphate (1-18:0, 2-16:1) in the vacuolar membrane. phosphatidylinositol 3-kinase (1-18:0, 2-16:1), vacuolar membrane (EC 2.7.1.137, 2.7.11.1), encoded by VPS15 and VPS34.
- ATP + 1-phosphatidyl-1D-myo-inositol 3-phosphate (1-18:0, 2-16:1) => H+ + ADP + 1-phosphatidyl-1D-myo-inositol 3,5-bisphosphate (1-18:0, 2-16:1) in the vacuolar membrane. PI 3-P 5-kinase (1-18:0, 2-16:1), vacuolar membrane (EC 2.7.1.150), encoded by FAB1.
- ATP + 1-phosphatidyl-1D-myo-inositol (1-18:1, 2-16:1) => H+ + ADP + 1-phosphatidyl-1D-myo-inositol 3-phosphate (1-18:1, 2-16:1) in the vacuolar membrane. phosphatidylinositol 3-kinase (1-18:1, 2-16:1), vacuolar membrane (EC 2.7.1.137, 2.7.11.1), encoded by VPS15 and VPS34.
- ATP + 1-phosphatidyl-1D-myo-inositol 3-phosphate (1-18:1, 2-16:1) => H+ + ADP + 1-phosphatidyl-1D-myo-inositol 3,5-bisphosphate (1-18:1, 2-16:1) in the vacuolar membrane. PI 3-P 5-kinase (1-18:1, 2-16:1), vacuolar membrane (EC 2.7.1.150), encoded by FAB1.
- ATP + 1-phosphatidyl-1D-myo-inositol (1-16:0, 2-18:1) => H+ + ADP + 1-phosphatidyl-1D-myo-inositol 3-phosphate (1-16:0, 2-18:1) in the vacuolar membrane. phosphatidylinositol 3-kinase (1-16:0, 2-18:1), vacuolar membrane (EC 2.7.1.137, 2.7.11.1), encoded by VPS15 and VPS34.
- ATP + 1-phosphatidyl-1D-myo-inositol 3-phosphate (1-16:0, 2-18:1) => H+ + ADP + 1-phosphatidyl-1D-myo-inositol 3,5-bisphosphate (1-16:0, 2-18:1) in the vacuolar membrane. PI 3-P 5-kinase (1-16:0, 2-18:1), vacuolar membrane (EC 2.7.1.150), encoded by FAB1.
- ATP + 1-phosphatidyl-1D-myo-inositol (1-16:1, 2-18:1) => H+ + ADP + 1-phosphatidyl-1D-myo-inositol 3-phosphate (1-16:1, 2-18:1) in the vacuolar membrane. phosphatidylinositol 3-kinase (1-16:1, 2-18:1), vacuolar membrane (EC 2.7.1.137, 2.7.11.1), encoded by VPS15 and VPS34.
- ATP + 1-phosphatidyl-1D-myo-inositol 3-phosphate (1-16:1, 2-18:1) => H+ + ADP + 1-phosphatidyl-1D-myo-inositol 3,5-bisphosphate (1-16:1, 2-18:1) in the vacuolar membrane. PI 3-P 5-kinase (1-16:1, 2-18:1), vacuolar membrane (EC 2.7.1.150), encoded by FAB1.
- ATP + 1-phosphatidyl-1D-myo-inositol (1-18:0, 2-18:1) => H+ + ADP + 1-phosphatidyl-1D-myo-inositol 3-phosphate (1-18:0, 2-18:1) in the vacuolar membrane. phosphatidylinositol 3-kinase (1-18:0, 2-18:1), vacuolar membrane (EC 2.7.1.137, 2.7.11.1), encoded by VPS15 and VPS34.
- ATP + 1-phosphatidyl-1D-myo-inositol 3-phosphate (1-18:0, 2-18:1) => H+ + ADP + 1-phosphatidyl-1D-myo-inositol 3,5-bisphosphate (1-18:0, 2-18:1) in the vacuolar membrane. PI 3-P 5-kinase (1-18:0, 2-18:1), vacuolar membrane (EC 2.7.1.150), encoded by FAB1.
- ATP + 1-phosphatidyl-1D-myo-inositol (1-18:1, 2-18:1) => H+ + ADP + 1-phosphatidyl-1D-myo-inositol 3-phosphate (1-18:1, 2-18:1) in the vacuolar membrane. phosphatidylinositol 3-kinase (1-18:1, 2-18:1), vacuolar membrane (EC 2.7.1.137, 2.7.11.1), encoded by VPS15 and VPS34.
- ATP + 1-phosphatidyl-1D-myo-inositol 3-phosphate (1-18:1, 2-18:1) => H+ + ADP + 1-phosphatidyl-1D-myo-inositol 3,5-bisphosphate (1-18:1, 2-18:1) in the vacuolar membrane. PI 3-P 5-kinase (1-18:1, 2-18:1), vacuolar membrane (EC 2.7.1.150), encoded by FAB1.
- H2O + 1-phosphatidyl-1D-myo-inositol 4,5-bisphosphate (1-16:0, 2-16:1) => H+ + diglyceride (1-16:0, 2-16:1) + 1D-myo-inositol 1,4,5-trisphosphate in the cytoplasm. PI 4,5-P2 phospholipase C (1-16:0, 2-16:1), cytoplasm (EC 3.1.4.11), encoded by PLC1.
- H2O + 1-phosphatidyl-1D-myo-inositol 4,5-bisphosphate (1-16:1, 2-16:1) => H+ + 1D-myo-inositol 1,4,5-trisphosphate + diglyceride (1-16:1, 2-16:1) in the cytoplasm. PI 4,5-P2 phospholipase C (1-16:1, 2-16:1), cytoplasm (EC 3.1.4.11), encoded by PLC1.
- H2O + 1-phosphatidyl-1D-myo-inositol 4,5-bisphosphate (1-18:0, 2-16:1) => H+ + 1D-myo-inositol 1,4,5-trisphosphate + diglyceride (1-18:0, 2-16:1) in the cytoplasm. PI 4,5-P2 phospholipase C (1-18:0, 2-16:1), cytoplasm (EC 3.1.4.11), encoded by PLC1.
- H2O + 1-phosphatidyl-1D-myo-inositol 4,5-bisphosphate (1-18:1, 2-16:1) => H+ + 1D-myo-inositol 1,4,5-trisphosphate + diglyceride (1-18:1, 2-16:1) in the cytoplasm. PI 4,5-P2 phospholipase C (1-18:1, 2-16:1), cytoplasm (EC 3.1.4.11), encoded by PLC1.
- H2O + 1-phosphatidyl-1D-myo-inositol 4,5-bisphosphate (1-16:0, 2-18:1) => H+ + 1D-myo-inositol 1,4,5-trisphosphate + diglyceride (1-16:0, 2-18:1) in the cytoplasm. PI 4,5-P2 phospholipase C (1-16:0, 2-18:1), cytoplasm (EC 3.1.4.11), encoded by PLC1.
- H2O + 1-phosphatidyl-1D-myo-inositol 4,5-bisphosphate (1-16:1, 2-18:1) => H+ + 1D-myo-inositol 1,4,5-trisphosphate + diglyceride (1-16:1, 2-18:1) in the cytoplasm. PI 4,5-P2 phospholipase C (1-16:1, 2-18:1), cytoplasm (EC 3.1.4.11), encoded by PLC1.
- H2O + 1-phosphatidyl-1D-myo-inositol 4,5-bisphosphate (1-18:0, 2-18:1) => H+ + 1D-myo-inositol 1,4,5-trisphosphate + diglyceride (1-18:0, 2-18:1) in the cytoplasm. PI 4,5-P2 phospholipase C (1-18:0, 2-18:1), cytoplasm (EC 3.1.4.11), encoded by PLC1.
- H2O + 1-phosphatidyl-1D-myo-inositol 4,5-bisphosphate (1-18:1, 2-18:1) => H+ + 1D-myo-inositol 1,4,5-trisphosphate + diglyceride (1-18:1, 2-18:1) in the cytoplasm. PI 4,5-P2 phospholipase C (1-18:1, 2-18:1), cytoplasm (EC 3.1.4.11), encoded by PLC1.
- H2O + 1-phosphatidyl-1D-myo-inositol 3-phosphate (1-16:0, 2-16:1) => phosphate + 1-phosphatidyl-1D-myo-inositol (1-16:0, 2-16:1) in the endoplasmic reticulum membrane. PI 3-P phosphatase (1-16:0, 2-16:1), ER membrane (EC 3.1.3.-), encoded by SAC1.
- H2O + 1-phosphatidyl-1D-myo-inositol 3-phosphate (1-16:1, 2-16:1) => phosphate + 1-phosphatidyl-1D-myo-inositol (1-16:1, 2-16:1) in the endoplasmic reticulum membrane. PI 3-P phosphatase (1-16:1, 2-16:1), ER membrane (EC 3.1.3.-), encoded by SAC1.
- H2O + 1-phosphatidyl-1D-myo-inositol 3-phosphate (1-18:0, 2-16:1) => phosphate + 1-phosphatidyl-1D-myo-inositol (1-18:0, 2-16:1) in the endoplasmic reticulum membrane. PI 3-P phosphatase (1-18:0, 2-16:1), ER membrane (EC 3.1.3.-), encoded by SAC1.
- H2O + 1-phosphatidyl-1D-myo-inositol 3-phosphate (1-18:1, 2-16:1) => phosphate + 1-phosphatidyl-1D-myo-inositol (1-18:1, 2-16:1) in the endoplasmic reticulum membrane. PI 3-P phosphatase (1-18:1, 2-16:1), ER membrane (EC 3.1.3.-), encoded by SAC1.
- H2O + 1-phosphatidyl-1D-myo-inositol 3-phosphate (1-16:0, 2-18:1) => phosphate + 1-phosphatidyl-1D-myo-inositol (1-16:0, 2-18:1) in the endoplasmic reticulum membrane. PI 3-P phosphatase (1-16:0, 2-18:1), ER membrane (EC 3.1.3.-), encoded by SAC1.
- H2O + 1-phosphatidyl-1D-myo-inositol 3-phosphate (1-16:1, 2-18:1) => phosphate + 1-phosphatidyl-1D-myo-inositol (1-16:1, 2-18:1) in the endoplasmic reticulum membrane. PI 3-P phosphatase (1-16:1, 2-18:1), ER membrane (EC 3.1.3.-), encoded by SAC1.
- H2O + 1-phosphatidyl-1D-myo-inositol 3-phosphate (1-18:0, 2-18:1) => phosphate + 1-phosphatidyl-1D-myo-inositol (1-18:0, 2-18:1) in the endoplasmic reticulum membrane. PI 3-P phosphatase (1-18:0, 2-18:1), ER membrane (EC 3.1.3.-), encoded by SAC1.
- H2O + 1-phosphatidyl-1D-myo-inositol 3-phosphate (1-18:1, 2-18:1) => phosphate + 1-phosphatidyl-1D-myo-inositol (1-18:1, 2-18:1) in the endoplasmic reticulum membrane. PI 3-P phosphatase (1-18:1, 2-18:1), ER membrane (EC 3.1.3.-), encoded by SAC1.
- H2O + 1-phosphatidyl-1D-myo-inositol 3-phosphate (1-16:0, 2-16:1) => phosphate + 1-phosphatidyl-1D-myo-inositol (1-16:0, 2-16:1) in the Golgi membrane. PI 3-P phosphatase (1-16:0, 2-16:1), Golgi membrane (EC 3.1.3.-), encoded by SAC1.
- 1-phosphatidyl-1D-myo-inositol (1-16:0, 2-16:1) + ATP => H+ + ADP + 1-phosphatidyl-1D-myo-inositol 4-phosphate (1-16:0, 2-16:1) in the Golgi membrane. phosphatidylinositol 4-kinase (1-16:0, 2-16:1), Golgi membrane (EC 2.7.1.67), encoded by FRQ1 and PIK1.
- H2O + 1-phosphatidyl-1D-myo-inositol 4-phosphate (1-16:0, 2-16:1) => phosphate + 1-phosphatidyl-1D-myo-inositol (1-16:0, 2-16:1) in the Golgi membrane. PI 4-P phosphatase (1-16:0, 2-16:1), Golgi membrane (EC 3.1.3.-), encoded by SAC1.
- H2O + 1-phosphatidyl-1D-myo-inositol 3-phosphate (1-16:1, 2-16:1) => phosphate + 1-phosphatidyl-1D-myo-inositol (1-16:1, 2-16:1) in the Golgi membrane. PI 3-P phosphatase (1-16:1, 2-16:1), Golgi membrane (EC 3.1.3.-), encoded by SAC1.
- ATP + 1-phosphatidyl-1D-myo-inositol (1-16:1, 2-16:1) => H+ + ADP + 1-phosphatidyl-1D-myo-inositol 4-phosphate (1-16:1, 2-16:1) in the Golgi membrane. phosphatidylinositol 4-kinase (1-16:1, 2-16:1), Golgi membrane (EC 2.7.1.67), encoded by FRQ1 and PIK1.
- H2O + 1-phosphatidyl-1D-myo-inositol 4-phosphate (1-16:1, 2-16:1) => phosphate + 1-phosphatidyl-1D-myo-inositol (1-16:1, 2-16:1) in the Golgi membrane. PI 4-P phosphatase (1-16:1, 2-16:1), Golgi membrane (EC 3.1.3.-), encoded by SAC1.
- H2O + 1-phosphatidyl-1D-myo-inositol 3-phosphate (1-18:0, 2-16:1) => phosphate + 1-phosphatidyl-1D-myo-inositol (1-18:0, 2-16:1) in the Golgi membrane. PI 3-P phosphatase (1-18:0, 2-16:1), Golgi membrane (EC 3.1.3.-), encoded by SAC1.
- ATP + 1-phosphatidyl-1D-myo-inositol (1-18:0, 2-16:1) => H+ + ADP + 1-phosphatidyl-1D-myo-inositol 4-phosphate (1-18:0, 2-16:1) in the Golgi membrane. phosphatidylinositol 4-kinase (1-18:0, 2-16:1), Golgi membrane (EC 2.7.1.67), encoded by FRQ1 and PIK1.
- H2O + 1-phosphatidyl-1D-myo-inositol 4-phosphate (1-18:0, 2-16:1) => phosphate + 1-phosphatidyl-1D-myo-inositol (1-18:0, 2-16:1) in the Golgi membrane. PI 4-P phosphatase (1-18:0, 2-16:1), Golgi membrane (EC 3.1.3.-), encoded by SAC1.
- H2O + 1-phosphatidyl-1D-myo-inositol 3-phosphate (1-18:1, 2-16:1) => phosphate + 1-phosphatidyl-1D-myo-inositol (1-18:1, 2-16:1) in the Golgi membrane. PI 3-P phosphatase (1-18:1, 2-16:1), Golgi membrane (EC 3.1.3.-), encoded by SAC1.
- ATP + 1-phosphatidyl-1D-myo-inositol (1-18:1, 2-16:1) => H+ + ADP + 1-phosphatidyl-1D-myo-inositol 4-phosphate (1-18:1, 2-16:1) in the Golgi membrane. phosphatidylinositol 4-kinase (1-18:1, 2-16:1), Golgi membrane (EC 2.7.1.67), encoded by FRQ1 and PIK1.
- H2O + 1-phosphatidyl-1D-myo-inositol 4-phosphate (1-18:1, 2-16:1) => phosphate + 1-phosphatidyl-1D-myo-inositol (1-18:1, 2-16:1) in the Golgi membrane. PI 4-P phosphatase (1-18:1, 2-16:1), Golgi membrane (EC 3.1.3.-), encoded by SAC1.
- H2O + 1-phosphatidyl-1D-myo-inositol 3-phosphate (1-16:0, 2-18:1) => phosphate + 1-phosphatidyl-1D-myo-inositol (1-16:0, 2-18:1) in the Golgi membrane. PI 3-P phosphatase (1-16:0, 2-18:1), Golgi membrane (EC 3.1.3.-), encoded by SAC1.
- ATP + 1-phosphatidyl-1D-myo-inositol (1-16:0, 2-18:1) => H+ + ADP + 1-phosphatidyl-1D-myo-inositol 4-phosphate (1-16:0, 2-18:1) in the Golgi membrane. phosphatidylinositol 4-kinase (1-16:0, 2-18:1), Golgi membrane (EC 2.7.1.67), encoded by FRQ1 and PIK1.
- H2O + 1-phosphatidyl-1D-myo-inositol 4-phosphate (1-16:0, 2-18:1) => phosphate + 1-phosphatidyl-1D-myo-inositol (1-16:0, 2-18:1) in the Golgi membrane. PI 4-P phosphatase (1-16:0, 2-18:1), Golgi membrane (EC 3.1.3.-), encoded by SAC1.
- H2O + 1-phosphatidyl-1D-myo-inositol 3-phosphate (1-16:1, 2-18:1) => phosphate + 1-phosphatidyl-1D-myo-inositol (1-16:1, 2-18:1) in the Golgi membrane. PI 3-P phosphatase (1-16:1, 2-18:1), Golgi membrane (EC 3.1.3.-), encoded by SAC1.
- ATP + 1-phosphatidyl-1D-myo-inositol (1-16:1, 2-18:1) => H+ + ADP + 1-phosphatidyl-1D-myo-inositol 4-phosphate (1-16:1, 2-18:1) in the Golgi membrane. phosphatidylinositol 4-kinase (1-16:1, 2-18:1), Golgi membrane (EC 2.7.1.67), encoded by FRQ1 and PIK1.

Subsystem: Phosphatidylinositol signaling system